Organism: Morganella morganii subsp. morganii KT
Category: Metabolite Pathway / Metabolic
Propagated by homology from SMP0653530

## Summary
The metabolism of 1-Acyl-sn-glycero-3-phosphoethanolamine compounds represents a tightly coordinated sequence of biosynthetic and degradative processes that connect lipid metabolism with central carbon pathways such as glycolysis. The pathway typically begins with the formation of glycerol 3-phosphate, generated through the NADPH-dependent reduction of dihydroxyacetone phosphate (DHAP) by glycerol-3-phosphate dehydrogenase, linking the lipid pathway to glycolytic intermediates. This glycerol 3-phosphate then serves as a foundational scaffold for phospholipid biosynthesis. In the first acylation step, glycerol-3-phosphate acyltransferase transfers an acyl group from a corresponding acyl-CoA (such as lauroyl-, myristoyl-, or palmitoyl-CoA) to the sn-1 position, producing a lysophosphatidic acid (LysoPA) species. A second acyl chain, typically unsaturated, is added at the sn-2 position by 1-acylglycerol-3-phosphate O-acyltransferase, forming a fully acylated phosphatidic acid (PA). This PA is then activated by CDP-diglyceride synthetase using cytidine triphosphate (CTP) to yield CDP-diacylglycerol (CDP-DG), a key intermediate in the biosynthesis of phospholipids. Through the action of phosphatidylserine synthase, L-serine is incorporated to form phosphatidylserine (PS), which is subsequently decarboxylated by phosphatidylserine decarboxylase to produce phosphatidylethanolamine (PE). This PE can then undergo N-acylation of its ethanolamine headgroup, catalyzed by phospholipase A1, which transfers an additional acyl group (often saturated) from an acyl-CoA to form 1-Acyl-sn-glycero-3-phosphoethanolamine (N-acyl-PE). At this point, the N-acyl-PE molecule may function as a membrane-associated signaling or structural lipid. However, it can also be routed back into central metabolism. Glycerophosphoryl diester phosphodiesterase hydrolyzes the compound to yield 1-acyl-sn-glycerol 3-phosphate, ethanolamine, and a proton. The liberated ethanolamine is further catabolized by ethanolamine ammonia-lyase, which converts it into acetaldehyde and ammonia. Acetaldehyde is then oxidized by acetaldehyde dehydrogenase in the presence of NAD⁺ and Coenzyme A to form acetyl-CoA, a core metabolic intermediate that feeds directly into the TCA cycle or glycolysis via the acetyl-CoA.

Pathway: 2-Acyl-sn-glycero-3-phosphoglycerol (n-C12:0) metabolism (SMP0698701)